A KEGG organism pathway
Organism: Klebsiella pneumoniae subsp. pneumoniae KPNIH29 (Prokaryotes > Bacteria > Enterobacteria > Klebsiella)
Derived from the reference map by orthology, which does not show that the pathway is active here.
Only part of this genome's gene assignments is listed here.

[Reactions]
Succinate + Quinone => Fumarate + Hydroquinone. Quinone + Succinate <=> Hydroquinone + Fumarate (R02164, EC 1.3.5.1). Catalysed by succinate dehydrogenase flavoprotein subunit: sdhA (KPNIH29_08025); succinate dehydrogenase iron-sulfur subunit: sdhB (KPNIH29_08030); succinate dehydrogenase cytochrome b subunit: sdhC (KPNIH29_08015); succinate dehydrogenase membrane anchor subunit: sdhD (KPNIH29_08020); succinate dehydrogenase flavoprotein subunit: KPNIH29_02150; succinate dehydrogenase iron-sulfur subunit: KPNIH29_02145; succinate dehydrogenase subunit C: KPNIH29_02140; succinate dehydrogenase subunit D: KPNIH29_02135.
Ubiquinone + NADH + H+ => Ubiquinol + NAD+. Ubiquinone + NADH + H+ + 4 H+ <=> Ubiquinol + NAD+ + 4 H+ (R11945, EC 7.1.1.2). Catalysed by NADH-quinone oxidoreductase subunit A: KPNIH29_18695; NADH-quinone oxidoreductase subunit B: KPNIH29_18690; NADH-quinone oxidoreductase subunit E: KPNIH29_18680; NADH-quinone oxidoreductase subunit F: KPNIH29_18675; NADH-quinone oxidoreductase subunit G: KPNIH29_18670; NADH-quinone oxidoreductase subunit H: KPNIH29_18665; NADH-quinone oxidoreductase subunit I: KPNIH29_18660; NADH-quinone oxidoreductase subunit J: KPNIH29_18655; NADH-quinone oxidoreductase subunit K: KPNIH29_18650; NADH-quinone oxidoreductase subunit L: KPNIH29_18645; NADH-quinone oxidoreductase subunit M: KPNIH29_18640; NADH-quinone oxidoreductase subunit N: KPNIH29_18635; NADH-quinone oxidoreductase subunit C/D: KPNIH29_18685.

[Other genes on the map]
KPNIH29_08070: hypothetical protein [K00424; EC 7.1.1.7]
KPNIH29_08060: cytochrome d terminal oxidase subunit 1 [K00425; EC 7.1.1.7]
KPNIH29_10470: cytochrome D ubiquinol oxidase subunit I [K00425; EC 7.1.1.7]
KPNIH29_14560: cytochrome D ubiquinol oxidase subunit I [K00425; EC 7.1.1.7]
KPNIH29_08065: cytochrome d ubiquinol oxidase subunit 2 [K00426; EC 7.1.1.7]
KPNIH29_10475: ubiquinol oxidase subunit II [K00426; EC 7.1.1.7]
KPNIH29_14565: ubiquinol oxidase subunit II [K00426; EC 7.1.1.7]
KPNIH29_19500: polyphosphate kinase [K00937; EC 2.7.4.1]
KPNIH29_02495: inorganic pyrophosphatase [K01507; EC 3.6.1.1]
KPNIH29_14150: potassium ABC transporter ATPase [K01507; EC 3.6.1.1]
KPNIH29_26375: ATP synthase F0F1 subunit A [K02108]
KPNIH29_26365: ATP F0F1 synthase subunit B [K02109]
KPNIH29_26355: ATP F0F1 synthase subunit alpha [K02111; EC 7.1.2.2, 7.2.2.1]
KPNIH29_26345: ATP synthase F0F1 subunit beta [K02112; EC 7.1.2.2, 7.2.2.1]
atpC (KPNIH29_26340): F-type H+-transporting ATPase subunit epsilon [K02114]
KPNIH29_05870: protoheme IX farnesyltransferase [K02257; EC 2.5.1.141]
KPNIH29_05890: cytochrome o ubiquinol oxidase subunit II [K02297; EC 7.1.1.3]
KPNIH29_05885: cytochrome o ubiquinol oxidase subunit I [K02298; EC 7.1.1.3]
KPNIH29_05880: cytochrome o ubiquinol oxidase subunit III [K02299]
KPNIH29_09910: NADH dehydrogenase [K03885; EC 1.6.5.9]
KPNIH29_14205: polyphosphate kinase [K22468; EC 2.7.4.34]

Name of this pathway: Oxidative phosphorylation - Klebsiella pneumoniae subsp. pneumoniae KPNIH29
KEGG pathway kpv00190
Class: Metabolism > Energy metabolism

[Modules complete in this genome]
Fumarate reductase, prokaryotes (M00150)
Cytochrome bd ubiquinol oxidase (M00153)
NADH:quinone oxidoreductase, prokaryotes (M00144)
Succinate dehydrogenase, prokaryotes (M00149)
F-type ATPase, prokaryotes and chloroplasts (M00157)
